One subsystem of AGORA2 Escherichia fergusonii B253, a genome-scale metabolic model of Escherichia fergusonii B253, version 2.01: 15 reactions and 9 genes.

1. adenosylcobinamide-phosphate synthase, EC 6.3.1.10
   adenosyl-cobyric acid + 1-Aminopropan-2-ol + ATP -> Adenosyl cobinamide + ADP + H+ + phosphate  (cytosol)
   Genes: 550694.3.1480.peg

2. Adenosyl cobinamide kinase, EC 2.7.1.156
   Adenosyl cobinamide + ATP -> Adenosyl cobinamide phosphate + ADP + H+  (cytosol)

3. Adenosyl cobinamide phosphate guanyltransferase, EC 2.7.1.156
   Adenosyl cobinamide phosphate + GTP + H+ -> Adenosine-GDP-cobinamide + Diphosphate  (cytosol)

4. Adenosylcobalamin 5-phosphate synthase, EC 3.1.3.73
   Adenosine-GDP-cobinamide + N1-(alpha-D-ribosyl)-5,6-dimethylbenzimidazole -> Adenosylcobalamin + GMP + H+  (cytosol)

5. Cobinamide adenyltransferase, EC 2.5.1.17
   ATP + Cobinamide + H+ <-> Adenosyl cobinamide + triphosphate(5-)  (cytosol)
   Genes: ERIG_RS14370

6. adenosylcobinamide-phosphate synthase, EC 6.3.1.10
   adenosyl-cobyric acid + D-1-Aminopropan-2-ol O-phosphate + ATP -> Adenosyl cobinamide phosphate + ADP + H+ + phosphate  (cytosol)
   Genes: 550694.3.1480.peg

7. NADH cobIIalamin oxidoreductase, EC 1.16.1.4
   2 Cob(I)alamin + H+ + NAD+ <-> 2 Cob(II)alamin + NADH  (cytosol)
   Genes: ERIG_RS15965

8. Oxygen Independent coproporphyrinogen-III oxidase, EC 1.3.99.22
   2 S-Adenosyl-L-methionine + Coproporphyrinogen III -> 2 CO2 + 2 5-Deoxyadenosine + 2 L-methionine + Protoporphyrinogen IX  (cytosol)
   Genes: ERIG_RS03875

9. protoporphyrinogen oxidase (anaerobic), EC 1.3.3.4
   3 Fumarate + Protoporphyrinogen IX -> Protoporphyrin + 3 Succinate  (cytosol)
   Genes: ERIG_RS00555

10. cob(I)yrinic acid a,c-diamide adenosyltransferase, EC 2.5.1.17
   ATP + Cob(I)yrinate a,c diamide + H+ -> Adenosyl cobyrinate diamide + triphosphate(5-)  (cytosol)
   Genes: 550694.3.1280_31.peg or 550694.3.1617_29.peg

11. alpha-ribazole 5-phosphate phosphatase, EC 3.1.3.-
   N1-(5-Phospho-alpha-D-ribosyl)-5,6-dimethylbenzimidazole + H2O -> phosphate + N1-(alpha-D-ribosyl)-5,6-dimethylbenzimidazole  (cytosol)

12. S adenosyl L methionine uroporphyrinogen III C methyltransferase
   S-Adenosyl-L-methionine + Uroporphyrinogen III <-> S-Adenosyl-L-homocysteine + H+ + Precorrin 1  (cytosol)
   Genes: ERIG_RS05145

13. S adenosyl L methionine precorrin 1 C methyltransferase
   S-Adenosyl-L-methionine + Precorrin 1 <-> S-Adenosyl-L-homocysteine + dihydrosirohydrochlorin  (cytosol)
   Genes: ERIG_RS05145

14. sirohydrochlorin dehydrogenase (NAD), EC 1.3.1.76, 2.1.1.107
   dihydrosirohydrochlorin + NAD+ -> H+ + NADH + sirohydrochlorin  (cytosol)
   Genes: 550694.3.3547_1_2.peg or 550694.3.3547_1_2.peg

15. sirohydrochlorin ferrochelatase, EC 2.1.1.107, 1.3.1.76, 4.99.1.4
   Fe2+ + sirohydrochlorin -> 3 H+ + Siroheme  (cytosol)
   Genes: ERIG_RS05145

Subsystem: Vitamin B12 metabolism